# O-Antigen nucleotide sugar biosynthesis - Desulfitobacterium hafniense Y51
KEGG pathway dsy00541
Organism: Desulfitobacterium hafniense Y51 (Prokaryotes > Bacteria > Clostridia > Desulfitobacterium)
Genes are placed on KEGG's reference pathway by orthology. The organism may not use every step.
Class: Metabolism > Glycan biosynthesis and metabolism

dTDP-Qui3NAc biosynthesis, Glc-1P => dTDP-Qui3NAc (module M01024, partly present):
1) D-Glucose 1-phosphate => dTDP-glucose. dTTP + D-Glucose 1-phosphate <=> Diphosphate + dTDP-glucose (R02328, EC 2.7.7.24). Catalysed by glucose-1-phosphate thymidylyltransferase: DSY3317.
2) dTDP-glucose => dTDP-4-oxo-6-deoxy-D-glucose. dTDP-glucose <=> dTDP-4-oxo-6-deoxy-D-glucose + H2O (R06513, EC 4.2.1.46). Catalysed by dTDP-glucose 4,6-dehydratase: DSY3316, DSY4430.
3) dTDP-4-oxo-6-deoxy-D-glucose => dTDP-3-oxo-6-deoxy-D-glucose. Reaction R06424. No gene is listed for this step.
4) dTDP-3-oxo-6-deoxy-D-glucose => dTDP-3-amino-3,6-dideoxy-D-glucose. Reaction R06423. No gene is listed for this step.
5) dTDP-3-amino-3,6-dideoxy-D-glucose => dTDP-3-acetamido-3,6-dideoxy-alpha-D-glucose. Acetyl-CoA + dTDP-3-amino-3,6-dideoxy-D-glucose <=> CoA + dTDP-3-acetamido-3,6-dideoxy-alpha-D-glucose (R12549, EC 2.3.1.-). Catalysed by dTDP-D-Quip3N acetylase: DSY3314.

Further reactions:
  UDP-glucose => UDP-glucuronate. UDP-glucose + H2O + 2 NAD+ <=> UDP-glucuronate + 2 NADH + 2 H+ (R00286, EC 1.1.1.22). Catalysed by UDPglucose 6-dehydrogenase: DSY2447.
  UDP-N-acetyl-alpha-D-glucosamine => UDP-N-acetyl-2-amino-2-deoxy-D-glucuronate. UDP-N-acetyl-alpha-D-glucosamine + 2 NAD+ + H2O <=> UDP-N-acetyl-2-amino-2-deoxy-D-glucuronate + 2 NADH + 2 H+ (R00421, EC 1.1.1.136). Catalysed by UDP-N-acetyl-D-glucosamine dehydrogenase: DSY3346.
  UDP-N-acetyl-2-amino-2-deoxy-D-glucuronate => UDP-2-acetamido-2-deoxy-alpha-D-ribo-hex-3-uluronate. UDP-N-acetyl-2-amino-2-deoxy-D-glucuronate + NAD+ <=> UDP-2-acetamido-2-deoxy-alpha-D-ribo-hex-3-uluronate + NADH + H+ (R10140, EC 1.1.1.335). Catalysed by UDP-N-acetyl-2-amino-2-deoxyglucuronate dehydrogenase: DSY3345.
  UDP-N-acetyl-alpha-D-glucosamine <=> UDP-N-acetyl-D-mannosamine (R00420, EC 5.1.3.14). Catalysed by UDP-N-acetylglucosamine 2-epimerase (non-hydrolysing): DSY4924.
  D-Glucose 1-phosphate <=> UDP-glucose. UTP + D-Glucose 1-phosphate <=> Diphosphate + UDP-glucose (R00289, EC 2.7.7.9). Catalysed by UTP--glucose-1-phosphate uridylyltransferase: DSY3353.
  N-Acetyl-alpha-D-glucosamine 1-phosphate => UDP-N-acetyl-alpha-D-glucosamine. UTP + N-Acetyl-alpha-D-glucosamine 1-phosphate <=> Diphosphate + UDP-N-acetyl-alpha-D-glucosamine (R00416, EC 2.7.7.23). Catalysed by bifunctional UDP-N-acetylglucosamine pyrophosphorylase / glucosamine-1-phosphate N-acetyltransferase: DSY0152.
